Generic genome-scale metabolic model of Homo sapiens (saracardoso/Metabolic_Models): Ubiquinone synthesis
Organism: Homo sapiens
10 reactions and 3 genes.

1. 3- (4-Hydroxyphenyl-)Lactate Formation, EC 1.1.1.222, 1.1.1.237
   4-hydroxyphenylpyruvate + H+ + NADH -> NAD+ + 4-hydroxyphenyllactate  (mitochondria)
   Evidence: PMID 11583838, 12232327

2. 4-Hydroxycinnamate Formation, EC 4.2.1.-
   4-hydroxyphenyllactate -> H2O + 4-coumarate  (mitochondria)
   Evidence: PMID 11583838, 12232327

3. P-Coumaroyl Coenzyme A Formation, EC 6.2.1.12
   ATP + CoA + 4-coumarate -> AMP + PPi + 4-coumaroyl-CoA  (mitochondria)
   Evidence: PMID 11583838, 12232327

4. 4-Hydroxybenzoyl Coenzyme A Formation
   CoA + H2O + NAD+ + 4-coumaroyl-CoA -> acetyl-CoA + H+ + NADH + 4-hydroxybenzoyl-CoA  (mitochondria)
   Evidence: PMID 11583838, 12232327

5. 4-Hydroxybenzoate Formation, EC 3.1.2.23
   H2O + 4-hydroxybenzoyl-CoA -> 4-hydroxybenzoate + CoA + H+  (mitochondria)
   Evidence: PMID 11583838, 12232327

6. Hydroxylation of 3-Decaprenyl-4-Hydroxybenzoate (NADH)
   3-decaprenyl-4-hydroxybenzoate + H+ + NADH + O2 -> 3,4-dihydroxy-5-all-trans-decaprenylbenzoate + H2O + NAD+  (mitochondria)
   Evidence: PMID 11051212

7. Ubiquinone Biosynthesis Monooxgenase Coq6
   2-methoxy-6-(all-trans-decaprenyl)phenol + O2 -> H2O + 2-Decaprenyl-6-Methoxy-1,4-Benzoquinone  (mitochondria)
   Genes: COQ6
   Evidence: PMID 11051212, 1965190, 7380842

8. Ubiquinone Biosynthesis Methyltransferase Coq5
   SAM + 2-Decaprenyl-6-Methoxy-1,4-Benzoquinone -> H+ + SAH + 2-Decaprenyl-6-Methoxy-3-Methyl-1,4-Benzoquinone  (mitochondria)
   Evidence: PMID 10777520, 1965190, 7380842

9. Ubiquinone Biosynthesis Coq7, EC 3.1.1.1
   H+ + NADPH + O2 + 2-Decaprenyl-6-Methoxy-3-Methyl-1,4-Benzoquinone -> H2O + NADP+ + 2-Decaprenyl-5-Hydroxy-6-Methoxy-3-Methyl-1,4-Benzoquinone  (mitochondria)
   Genes: COQ7
   Evidence: PMID 11051212, 1965190, 7380842

10. Methyltransferase Coq3
   SAM + 2-Decaprenyl-5-Hydroxy-6-Methoxy-3-Methyl-1,4-Benzoquinone -> H+ + SAH + ubiquinone  (mitochondria)
   Genes: COQ3
   Evidence: PMID 10777520, 11051212, 1965190, 7380842